One subsystem of Gut microbiome atlas model msp_1138, a genome-scale metabolic model of [Clostridium] sp. CAG:628 (metagenomic species pangenome msp_1138): 11 reactions.
The model file names no subsystems; reactions are grouped by the subsystem or pathway that their identifiers have in BiGG, VMH, KEGG or MetaCyc, so a group may be only a fragment of its pathway.

1. 5,6,7,8-Tetrahydrofolate:NAD+ oxidoreductase, EC 1.5.1.3
   NADH + H+ + Dihydrofolate -> NAD + Tetrahydrofolate  (cytosol)

2. dihydrofolate reductase, EC 1.5.1.3
   2 NADP + Tetrahydrofolate -> 2 NADPH + 2 H+ + Folate  (cytosol)

3. 5,6,7,8-Tetrahydrofolate:NAD+ oxidoreductase, EC 1.5.1.3
   2 NAD + Tetrahydrofolate <-> 2 NADH + 2 H+ + Folate  (cytosol)

4. 5,6,7,8-Tetrahydrofolate:NADP+ oxidoreductase, EC 1.5.1.3
   NADPH + H+ + Dihydrofolate -> NADP + Tetrahydrofolate  (cytosol)

5. 5,10-methylenetetrahydrofolate:NADP+ oxidoreductase, EC 1.5.1.5
   NADP + 5-10-Methylenetetrahydrofolate <-> NADPH + 5-10-Methenyltetrahydrofolate  (cytosol)

6. 5,10-Methenyltetrahydrofolate 5-hydrolase(decyclizing), EC 3.5.4.9, 6.3.4.3
   H2O + 5-10-Methenyltetrahydrofolate <-> H+ + 10-Formyltetrahydrofolate  (cytosol)

7. 10-Formyltetrahydrofolate:L-methionyl-tRNA N-formyltransferase, EC 2.1.2.9
   10-Formyltetrahydrofolate + L-Methionyl-tRNA -> H+ + Tetrahydrofolate + N-Formylmethionyl-tRNA  (cytosol)

8. rxn03005, EC 2.1.2.2
   H2O + 5-10-Methenyltetrahydrofolate + GAR -> 2 H+ + Tetrahydrofolate + N-Formyl-GAR  (cytosol)

9. Dihydrofolate:NAD+ oxidoreductase, EC 1.5.1.3
   NAD + Dihydrofolate -> NADH + H+ + Folate  (cytosol)

10. Dihydrofolate:NADP+ oxidoreductase, EC 1.5.1.3
   NADP + Dihydrofolate -> NADPH + H+ + Folate  (cytosol)

11. 5-methyltetrahydrofolate:NAD+ oxidoreductase, EC 1.5.1.20
   NADH + H+ + 5-10-Methylenetetrahydrofolate -> NAD + 5-Methyltetrahydrofolate  (cytosol)

Subsystem: One carbon pool by folate